AGORA2 Bacillus cereus ATCC 4342: Benzoate degradation
Organism: Bacillus cereus ATCC 4342
3 reactions and 6 genes.

- 2-Hydroxymuconate <=> 4-Oxalocrotonate in the cytosol. 4-oxalocrotonate tautomerase (EC 5.3.2.6), encoded by BF35_RS14280 or WP_033692801.1 or BF35_RS04260 or BF35_RS03560. MetaNetX MNXR59574.
- cis-1,2-dihydroxycyclohexa-3,5-diene-1-carboxylate + NAD+ => Catechol + CO2 + H+ + NADH in the cytosol. 1,2-dihydrodihydroxybenzoate dehydrogenase (EC 1.3.1.25), encoded by WP_001048433.1. MetaNetX MNXR989.
- 2-Carboxy-2,5-dihydro-5-oxofuran-2-acetate + H+ => 5-Oxo-4,5-dihydrofuran-2-acetate + CO2 in the cytosol. 4-carboxymuconolactone decarboxylase (EC 4.1.1.44), encoded by WP_000536704.1. MetaNetX MNXR228.